Sulfur metabolism in Staphylococcus succinus
Subsystem of KBase model GCF_001902315.1, a genome-scale metabolic model of Staphylococcus succinus. It holds 3 reactions and 4 genes.
The model file names no subsystems; reactions are grouped by the subsystem or pathway that their identifiers have in BiGG, VMH, KEGG or MetaCyc, so a group may be only a fragment of its pathway.

1. AMP,sulfite:thioredoxin-disulfide oxidoreductase(adenosine-5'-phosphosulfate-forming), EC 1.8.4.10
   APS + trdrd => AMP + H+ + Sulfite + trdox  (cytosol)
   Genes: BK815_RS08785
   KEGG R07176

2. hydrogen-sulfide:NADP+ oxidoreductase, EC 1.8.1.2, 1.8.2.2
   3 H2O + 3 NADP + H2S <=> 3 NADPH + 3 H+ + Sulfite  (cytosol)
   Genes: BK815_RS08775 and BK815_RS08780 and BK815_RS08825
   KEGG R00858

3. adenosine 3',5'-bisphosphate,sulfite:oxidized-thioredoxin oxidoreductase (3'-phosphoadenosine-5'-phosphosulfate -forming), EC 1.8.4.8
   3-phosphoadenylylsulfate + trdrd => Adenosine 3-5-bisphosphate + H+ + Sulfite + trdox  (cytosol)
   Genes: BK815_RS08785
   KEGG R02021